2-oxoglutarate decarboxylation to succinyl-CoA in an organism or community that the file does not name
Subsystem of Cecum.out.p_ctg.gfa.seq.fa.len.linear.fa.bin.852 (ParkinsonLab/ChickenGIT_modeling), a genome-scale metabolic model of an organism or community that the file does not name. It holds 7 reactions and 4 genes.

1. pyruvate:NAD+ 2-oxidoreductase (CoA-acetylating), EC 1.8.1.4, 1.6.4.3
   NAD + CoA + Pyruvate -> CO2 + NADH + Acetyl-CoA  (cytosol)
   Genes: sequence_2_702247_700886

2. glycine synthase, EC 1.4.4.2
   NAD + Tetrahydrofolate + Glycine -> CO2 + NH3 + NADH + 5-10-Methylenetetrahydrofolate  (cytosol)
   Genes: (sequence_2_704679_703255 and sequence_2_705994_704705) or sequence_2_702247_700886 or sequence_2_707380_706478

3. Dihydrolipoamide:NAD+ oxidoreductase, EC 1.8.1.4, 1.6.4.3
   NAD + Dihydrolipoamide <-> H+ + NADH + Lipoamide  (cytosol)
   Genes: sequence_2_702247_700886

4. 2-oxoadipate dehydrogenase complex, EC 1.8.1.4, 1.6.4.3
   H+ + NAD + CoA + 2-Oxoadipate -> CO2 + NADH + Glutaryl-CoA  (cytosol)
   Genes: sequence_2_702247_700886

5. dihydrolipoylprotein:NAD+ oxidoreductase, EC 1.8.1.4, 1.6.4.3
   NAD + Dihydrolipolprotein <-> H+ + NADH + Lipoylprotein  (cytosol)
   Genes: sequence_2_702247_700886

6. 2-Oxoglutarate dehydrogenase complex, EC 1.8.1.4, 1.6.4.3
   NAD + CoA + 2-Oxoglutarate -> CO2 + NADH + Succinyl-CoA  (cytosol)
   Genes: sequence_2_702247_700886

7. enzyme N6-(dihydrolipoyl)lysine:NAD+ oxidoreductase, EC 1.8.1.4, 1.6.4.3
   NAD + Dihydrolipoamide-E <-> H+ + NADH + Enzyme N6-(lipoyl)lysine  (cytosol)
   Genes: sequence_2_702247_700886